One subsystem of SRR9206405.asm1 (Gibbons-Lab/2021_microbiome_course_data), a genome-scale metabolic model of an organism or community that the file does not name: 84 reactions and 7 genes.
The model file names no subsystems; reactions are grouped by the subsystem or pathway that their identifiers have in BiGG, VMH, KEGG or MetaCyc, so a group may be only a fragment of its pathway.

1. 23cAMP transport via diffusion (extracellular to periplasm)
   2',3'-Cyclic AMP [extracellular space] <-> 2',3'-Cyclic AMP [periplasm]

2. 23cCMP transport via diffusion (extracellular to periplasm)
   2',3'-Cyclic CMP [extracellular space] <-> 2',3'-Cyclic CMP [periplasm]

3. 23cGMP transport via diffusion (extracellular to periplasm)
   2',3'-Cyclic GMP [extracellular space] <-> 2',3'-Cyclic GMP [periplasm]

4. 23cUMP transport via diffusion (extracellular to periplasm)
   2',3'-Cyclic UMP [extracellular space] <-> 2',3'-Cyclic UMP [periplasm]

5. N-Acetyl-D-glucosamine transport via diffusion (extracellular to periplasm)
   N-Acetyl-D-glucosamine [extracellular space] <-> N-Acetyl-D-glucosamine [periplasm]

6. AEP transport via diffusion extracellular to periplasm
   2-Aminoethylphosphonate [extracellular space] <-> 2-Aminoethylphosphonate [periplasm]

7. D-alanyl-D-alanine (DalaDala) transport via diffusion (extracellular to periplasm)
   D-Alanyl-D-alanine [extracellular space] <-> D-Alanyl-D-alanine [periplasm]

8. L-alanine transport via diffusion (extracellular to periplasm)
   L-Alanine [extracellular space] <-> L-Alanine [periplasm]

9. L-arabinose transport via diffusion (extracellular to periplasm)
   L-Arabinose [extracellular space] <-> L-Arabinose [periplasm]

10. L-arginine transport via diffusion (extracellular to periplasm)
   L-Arginine [extracellular space] <-> L-Arginine [periplasm]

11. L-asparagine transport via diffusion (extracellular to periplasm)
   L-Asparagine [extracellular space] <-> L-Asparagine [periplasm]

12. Butyrate transport via diffusion (extracellular to periplasm)
   Butyrate (n-C4:0) [extracellular space] <-> Butyrate (n-C4:0) [periplasm]

13. Cadmium (Cd+2) transport via diffusion (extracellular to periplasm)
   Cadmium [extracellular space] <-> Cadmium [periplasm]

14. Choline transport via diffusion (extracellular to periplasm)
   Choline [extracellular space] <-> Choline [periplasm]

15. Cellobiose transport transport via diffusion extracellular to periplasm
   Cellobiose [extracellular space] <-> Cellobiose [periplasm]

16. Chloride (Cl-1) transport via diffusion (extracellular to periplasm)
   Chloride [extracellular space] <-> Chloride [periplasm]

17. Chloramphenicol transport via diffusion (extracellular to periplasm)
   Chloramphenicol [extracellular space] <-> Chloramphenicol [periplasm]

18. CO2 transport via diffusion (extracellular to periplasm)
   CO2 [extracellular space] <-> CO2 [periplasm]
   Genes: none (spontaneous)

19. L-carnitine transport via diffusion (extracellular to periplasm)
   L-Carnitine [extracellular space] <-> L-Carnitine [periplasm]

20. D-arabinose transport via diffusion (extracellular to periplasm)
   D Arabinose [extracellular space] <-> D Arabinose [periplasm]

21. Decanoate transport via diffusion (extracellular to periplasm)
   Decanoate (n-C10:0) [extracellular space] <-> Decanoate (n-C10:0) [periplasm]

22. Deoxyguanosine transport via diffusion (extracellular to periplasm)
   Deoxyguanosine [extracellular space] <-> Deoxyguanosine [periplasm]

23. Deoxyinosine transport via diffusion (extracellular to periplasm)
   Deoxyinosine [extracellular space] <-> Deoxyinosine [periplasm]

24. Doxorubicin transport via diffusion (extracellular to periplasm)
   Doxorubicin [extracellular space] <-> Doxorubicin [periplasm]

25. Deoxyribose transport via diffusion extracellular to periplasm
   Deoxyribose [extracellular space] <-> Deoxyribose [periplasm]

26. D-lactate transport via diffusion (extracellular to periplasm)
   D-Lactate [extracellular space] <-> D-Lactate [periplasm]

27. Iron (II) transport via diffusion (extracellular to periplasm)
   Fe2+ [extracellular space] <-> Fe2+ [periplasm]
   Genes: k141_33_82

28. D-fructose transport via diffusion (extracellular to periplasm)
   D-Fructose [extracellular space] <-> D-Fructose [periplasm]

29. L-fucose transport via diffusion (extracellular to periplasm)
   L-Fucose [extracellular space] <-> L-Fucose [periplasm]

30. Fusidic acid transport via diffusion (extracellular to periplasm)
   Fusidic acid [extracellular space] <-> Fusidic acid [periplasm]

31. D-glucose 1-phosphate transport via diffusion
   D-Glucose 1-phosphate [extracellular space] <-> D-Glucose 1-phosphate [periplasm]

32. Glycero-3-phosphoethanolamine transport via diffusion (extracellular to periplasm)
   Sn-Glycero-3-phosphoethanolamine [extracellular space] <-> Sn-Glycero-3-phosphoethanolamine [periplasm]

33. Beta D-galactose transport via diffusion (extracellular to periplasm)
   Beta D-Galactose [extracellular space] <-> Beta D-Galactose [periplasm]

34. D-galactarte transport via diffusion (extracellular to periplasm)
   D-Galactarate [extracellular space] <-> D-Galactarate [periplasm]

35. Galactitol transport via diffusion (extracellular to periplasm)
   Galactitol [extracellular space] <-> Galactitol [periplasm]

36. D-glucuronat transport via diffusion (extracellular to periplasm)
   D-Glucuronate [extracellular space] <-> D-Glucuronate [periplasm]

37. L-glutamine transport via diffusion (extracellular to periplasm)
   L-Glutamine [extracellular space] <-> L-Glutamine [periplasm]

38. L-glutamate transport via diffusion (extracellular to periplasm)
   L-Glutamate [extracellular space] <-> L-Glutamate [periplasm]

39. Glycine betaine transport via diffusion (extracellular to periplasm)
   Glycine betaine [extracellular space] <-> Glycine betaine [periplasm]

40. Glycerol-2-phosphate transport via diffusion (extracellular to periplasm)
   Glycerol 2-phosphate [extracellular space] <-> Glycerol 2-phosphate [periplasm]

41. Glycolate transport via diffusion (extracellular to periplasm)
   Glycolate [extracellular space] <-> Glycolate [periplasm]

42. Glutathione transport via diffusion (extracellular to periplasm)
   Reduced glutathione [extracellular space] <-> Reduced glutathione [periplasm]

43. Hydrogen peroxide transport via diffusion (external)
   Hydrogen peroxide [extracellular space] <-> Hydrogen peroxide [periplasm]
   Genes: none (spontaneous)

44. H2O transport via diffusion (extracellular to periplasm)
   H2O [extracellular space] <-> H2O [periplasm]
   Genes: k141_14_45 (can also be spontaneous)

45. Hydrogen transport via diffusion (extracellular to periplasm)
   Hydrogen [extracellular space] <-> Hydrogen [periplasm]
   Genes: k141_64_34 and k141_64_35 and k141_64_36

46. L-histidine transport via diffusion (extracellular to periplasm)
   L-Histidine [extracellular space] <-> L-Histidine [periplasm]

47. Hexanoate transport via diffusion (extracellular to periplasm)
   Hexanoate (n-C6:0) [extracellular space] <-> Hexanoate (n-C6:0) [periplasm]

48. L-isoleucine transport via diffusion (extracellular to periplasm)
   L-Isoleucine [extracellular space] <-> L-Isoleucine [periplasm]

49. Indole transport via diffusion (extracellular to periplasm)
   Indole [extracellular space] <-> Indole [periplasm]

50. L-alanyl-L-glutamate transport via diffusion (extracellular to periplasm)
   L-alanine-L-glutamate [extracellular space] <-> L-alanine-L-glutamate [periplasm]

51. Lactose transport via diffusion (extracellular to periplasm)
   Lactose [extracellular space] <-> Lactose [periplasm]

52. L-Lyxose transport via diffusion (extracellular to periplasm)
   L-Lyxose [extracellular space] <-> L-Lyxose [periplasm]

53. L-lactate transport via diffusion (extracellular to periplasm)
   L-Lactate [extracellular space] <-> L-Lactate [periplasm]

54. 2-O-alpha-mannosyl-D-glycerate transport via diffusion (extracellular to periplasm)
   2(alpha-D-Mannosyl)-D-glycerate [extracellular space] <-> 2(alpha-D-Mannosyl)-D-glycerate [periplasm]

55. D-mannose transport via diffusion (extracellular to periplasm)
   D-Mannose [extracellular space] <-> D-Mannose [periplasm]

56. Methanol transport via diffusion (extracellular to periplasm)
   Methanol [extracellular space] <-> Methanol [periplasm]
   Genes: none (spontaneous)

57. L-methionine transport via diffusion (extracellular to periplasm)
   L-Methionine [extracellular space] <-> L-Methionine [periplasm]

58. Magnesium (Mg+2) transport via diffusion (extracellular to periplasm)
   Magnesium [extracellular space] <-> Magnesium [periplasm]
   Genes: k141_4_148

59. Ammonia transport via diffusion (extracellular to periplasm)
   Ammonium [extracellular space] <-> Ammonium [periplasm]
   Genes: none (spontaneous)

60. NMN transport via diffusion (extracellular to periplasm)
   NMN [extracellular space] <-> NMN [periplasm]

61. Nitrite transport via diffusion (extracellular to periplasm)
   Nitrite [extracellular space] <-> Nitrite [periplasm]

62. Oxygen transport via diffusion (extracellular to periplasm)
   O2 [extracellular space] <-> O2 [periplasm]
   Genes: none (spontaneous)

63. Octanoate transport via diffusion (extracellular to periplasm)
   Octanoate (n-C8:0) [extracellular space] <-> Octanoate (n-C8:0) [periplasm]

64. Phenethylamine transport via diffusion (extracellular to periplasm)
   Phenethylamine [extracellular space] <-> Phenethylamine [periplasm]

65. L-Prolinylglycine transport via diffusion (extracellular to periplasm)
   L-Prolinylglycine [extracellular space] <-> L-Prolinylglycine [periplasm]

66. L-proline transport via diffusion (extracellular to periplasm)
   L-Proline [extracellular space] <-> L-Proline [periplasm]

67. Phospho-L-serine transport via diffusion (extracellular to periplasm)
   O-Phospho-L-serine [extracellular space] <-> O-Phospho-L-serine [periplasm]

68. Putrescine transport via diffusion (extracellular to periplasm)
   Putrescine [extracellular space] <-> Putrescine [periplasm]

69. Ribose 5-phosphate transport via diffusion (extracellular to periplasm)
   Alpha-D-Ribose 5-phosphate [extracellular space] <-> Alpha-D-Ribose 5-phosphate [periplasm]

70. Raffinose transport transport via diffusion extracellular to periplasm
   Raffinose [extracellular space] <-> Raffinose [periplasm]

71. L-rhamnose transport via diffusion (extracellular to periplasm)
   L-Rhamnose [extracellular space] <-> L-Rhamnose [periplasm]

72. Selenate transport via diffusion (extracellular to periplasm)
   Selenate [extracellular space] <-> Selenate [periplasm]

73. Selenite transport via diffusion (extracellular to periplasm)
   Selenite [extracellular space] <-> Selenite [periplasm]

74. Sulfate transport via diffusion (extracellular to periplasm)
   Sulfate [extracellular space] <-> Sulfate [periplasm]
   Genes: k141_8_19

75. Spermidine transport via diffusion (extracellular to periplasm)
   Spermidine [extracellular space] <-> Spermidine [periplasm]

76. Sucrose transport transport via diffusion (extracellular to periplasm)
   Sucrose [extracellular space] <-> Sucrose [periplasm]

77. Thymidine transport via diffusion (extracellular to periplasm)
   Thymidine [extracellular space] <-> Thymidine [periplasm]

78. Phospho-L-threonine transport via diffusion (extracellular to periplasm)
   L-Threonine O-3-phosphate [extracellular space] <-> L-Threonine O-3-phosphate [periplasm]

79. Trehalose transport via diffusion (extracellular to periplasm)
   Trehalose [extracellular space] <-> Trehalose [periplasm]

80. Tetracycline transport via diffusion (extracellular to periplasm)
   Tetracycline [extracellular space] <-> Tetracycline [periplasm]

81. UMP transport via diffusion (extracellular to periplasm)
   UMP [extracellular space] <-> UMP [periplasm]

82. L-valine transport via diffusion (extracellular to periplasm)
   L-Valine [extracellular space] <-> L-Valine [periplasm]

83. Xanthosine transport via diffusion (extracellular to periplasm)
   Xanthosine [extracellular space] <-> Xanthosine [periplasm]

84. D-xylose transport via diffusion (extracellular to periplasm)
   D-Xylose [extracellular space] <-> D-Xylose [periplasm]

Subsystem: Transport, Outer Membrane Porin